Organism: Bos taurus
Category: Metabolite Pathway / Metabolic
Propagated by homology from SMP0016493

Summary
A triglyceride (TG, triacylglycerol, TAG, or triacylglyceride) is an ester derived from glycerol and three fatty acids. Triglycerides are the main constituents of body fat in humans and other animals, as well as vegetable fat. They are also present in the blood to enable the bidirectional transference of adipose fat and blood glucose from the liver, and are a major component of human skin oils. (Wikipedia) De novo biosynthesis of triglycerides is also known as the phosphatidic acid pathway, and it is mainly associated with the liver and adipose tissue. All membrane-localized enzymes are coloured dark green in the image. First, dihydroxyacetone phosphate (or glycerone phosphate) from glycolysis is used by the cytosolic enzyme glycerol-3-phosphate dehydrogenase [NAD(+)] to synthesize sn-glycerol 3-phosphate. Second, the mitochondrial outer membrane enzyme glycerol-3-phosphate acyltransferase esterifies an acyl-group to the sn-1 position of sn-glycerol 3-phosphate to form 1-acyl-sn-glycerol 3-phosphate (lysophosphatidic acid or LPA). The next three steps are localized to the endoplasmic reticulum membrane. The enzyme 1-acyl-sn-glycerol-3-phosphate acyltransferase converts LPA into phosphatidic acid (1,2-diacyl-sn-glycerol 3-phosphate) by esterifying an acyl-group to the sn-2 position of the glycerol backbone. Next, magnesium-dependent phosphatidate phosphatase catalyzes the conversion of phosphatidic acid into diacylglycerol. Last, the enzyme diacylglycerol O-acyltransferase synthesizes triacylglycerol from diacylglycerol and a fatty acyl-CoA.

Reactions among these elements
1. Dihydroxyacetone phosphate + NADH => Glycerol 3-phosphate + NAD; catalyst: Glycerol-3-phosphate dehydrogenase [NAD(+)], cytoplasmic (GPD1)
2. Tetradecanoyl-CoA  + Glycerol 3-phosphate => Coenzyme A + LysoPA(14:0/0:0); catalyst: Glycerol-3-phosphate acyltransferase (GNPAT), glycerol-3-phosphate acyltransferase
3. LysoPA(14:0/0:0) + Gondoyl-CoA => Coenzyme A + PA(14:0/20:1(11Z)); catalyst: 1-Acyl-sn-glycerol-3-phosphate acyltransferase (AGPAT1)
4. PA(14:0/20:1(11Z)) + Water => DG(14:0/20:1(11Z)/0:0) + Phosphate; catalyst: Phosphatidate phosphatase

Proteins
Glycerol-3-phosphate dehydrogenase [NAD(+)], cytoplasmic (GPD1, Q5EA88)

Metabolites
Coenzyme A; DG(14:0/20:1(11Z)/0:0); Dihydroxyacetone phosphate; Glycerol 3-phosphate; Gondoyl-CoA; Hydrogen Ion; LysoPA(14:0/0:0); NAD; NADH; PA(14:0/20:1(11Z)); Phosphate; Tetradecanoyl-CoA ; TG(14:0/20:1(11Z)/16:0); Water

References
PMID 16305752, PMID 16276094, PMID 11860120, PMID 19393038, PMID 11827942, PMID 12077321

Pathway: De Novo Triacylglycerol Biosynthesis TG(14:0/20:1(11Z)/16:0) (SMP0151152)